Pathway: Biosynthesis of amino acids - Dokdonella koreensis
KEGG pathway dko01230
Organism: Dokdonella koreensis (Prokaryotes > Bacteria > other Gammaproteobacteria > Dokdonella)
The steps and any description are KEGG's general ones. This genome's genes are matched to them by orthology.
Class: Pathway map

Valine/isoleucine biosynthesis, pyruvate => valine / 2-oxobutanoate => isoleucine (module M00019, complete in this genome)
1. Pyruvate => (S)-2-Acetolactate. (S)-2-Acetolactate + CO2 <=> 2 Pyruvate (R00226, EC 2.2.1.6). Catalysed by acetolactate synthase I/II/III large subunit: I596_118; acetolactate synthase I/III small subunit: I596_117.
2. (S)-2-Acetolactate <=> 3-Hydroxy-3-methyl-2-oxobutanoic acid (R05071, EC 1.1.1.86). Catalysed by ketol-acid reductoisomerase: I596_119.
3. 3-Hydroxy-3-methyl-2-oxobutanoic acid => (R)-2,3-Dihydroxy-3-methylbutanoate. (R)-2,3-Dihydroxy-3-methylbutanoate + NADP+ <=> 3-Hydroxy-3-methyl-2-oxobutanoic acid + NADPH + H+ (R04440, EC 1.1.1.86). Catalysed by ketol-acid reductoisomerase: I596_119.
Alternative to steps 2-3: (S)-2-Acetolactate => (R)-2,3-Dihydroxy-3-methylbutanoate. (R)-2,3-Dihydroxy-3-methylbutanoate + NADP+ <=> (S)-2-Acetolactate + NADPH + H+ (R04439, EC 1.1.1.86). Catalysed by ketol-acid reductoisomerase: I596_119.
4. (R)-2,3-Dihydroxy-3-methylbutanoate => 3-Methyl-2-oxobutanoic acid. (R)-2,3-Dihydroxy-3-methylbutanoate <=> 3-Methyl-2-oxobutanoic acid + H2O (R04441, EC 4.2.1.9). Catalysed by dihydroxy-acid dehydratase: I596_120.
5. 3-Methyl-2-oxobutanoic acid <=> L-Valine. L-Valine + 2-Oxoglutarate <=> 3-Methyl-2-oxobutanoic acid + L-Glutamate (R01214, EC 2.6.1.42). Catalysed by branched-chain amino acid aminotransferase: I596_124, I596_944.
6. New starting compound: 2-Oxobutanoate => (S)-2-Aceto-2-hydroxybutanoate. Pyruvate + 2-Oxobutanoate <=> (S)-2-Aceto-2-hydroxybutanoate + CO2 (R08648, EC 2.2.1.6). Catalysed by acetolactate synthase I/II/III large subunit: I596_118; acetolactate synthase I/III small subunit: I596_117.
7. (S)-2-Aceto-2-hydroxybutanoate <=> (R)-3-Hydroxy-3-methyl-2-oxopentanoate (R05069, EC 1.1.1.86). Catalysed by ketol-acid reductoisomerase: I596_119.
8. (R)-3-Hydroxy-3-methyl-2-oxopentanoate => (R)-2,3-Dihydroxy-3-methylpentanoate. (R)-2,3-Dihydroxy-3-methylpentanoate + NADP+ <=> (R)-3-Hydroxy-3-methyl-2-oxopentanoate + NADPH + H+ (R05068, EC 1.1.1.86). Catalysed by ketol-acid reductoisomerase: I596_119.
9. (R)-2,3-Dihydroxy-3-methylpentanoate => (S)-3-Methyl-2-oxopentanoic acid. (R)-2,3-Dihydroxy-3-methylpentanoate <=> (S)-3-Methyl-2-oxopentanoic acid + H2O (R05070, EC 4.2.1.9). Catalysed by dihydroxy-acid dehydratase: I596_120.
10. (S)-3-Methyl-2-oxopentanoic acid <=> L-Isoleucine. L-Isoleucine + 2-Oxoglutarate <=> (S)-3-Methyl-2-oxopentanoic acid + L-Glutamate (R02199, EC 2.6.1.42). Catalysed by branched-chain amino acid aminotransferase: I596_124, I596_944.

Lysine biosynthesis, succinyl-DAP pathway, aspartate => lysine (module M00016, complete in this genome)
1. L-Aspartate => 4-Phospho-L-aspartate. ATP + L-Aspartate <=> ADP + 4-Phospho-L-aspartate (R00480, EC 2.7.2.4). Catalysed by bifunctional aspartokinase / homoserine dehydrogenase 1: I596_2408, I596_825; bifunctional diaminopimelate decarboxylase / aspartate kinase: I596_818.
2. 4-Phospho-L-aspartate => L-Aspartate 4-semialdehyde. L-Aspartate 4-semialdehyde + Orthophosphate + NADP+ <=> 4-Phospho-L-aspartate + NADPH + H+ (R02291, EC 1.2.1.11). Catalysed by aspartate-semialdehyde dehydrogenase: I596_1958.
3. L-Aspartate 4-semialdehyde => (2S,4S)-4-Hydroxy-2,3,4,5-tetrahydrodipicolinate. L-Aspartate 4-semialdehyde + Pyruvate <=> (2S,4S)-4-Hydroxy-2,3,4,5-tetrahydrodipicolinate + H2O (R10147, EC 4.3.3.7). Catalysed by 4-hydroxy-tetrahydrodipicolinate synthase: I596_2702.
4. (2S,4S)-4-Hydroxy-2,3,4,5-tetrahydrodipicolinate => 2,3,4,5-Tetrahydrodipicolinate. 2,3,4,5-Tetrahydrodipicolinate + NAD+ + H2O <=> (2S,4S)-4-Hydroxy-2,3,4,5-tetrahydrodipicolinate + NADH + H+ (R04198, EC 1.17.1.8). Catalysed by 4-hydroxy-tetrahydrodipicolinate reductase: I596_1727. Alternatively: 2,3,4,5-Tetrahydrodipicolinate + NADP+ + H2O <=> (2S,4S)-4-Hydroxy-2,3,4,5-tetrahydrodipicolinate + NADPH + H+ (R04199, EC 1.17.1.8). Catalysed by 4-hydroxy-tetrahydrodipicolinate reductase: I596_1727.
5. 2,3,4,5-Tetrahydrodipicolinate => N-Succinyl-2-L-amino-6-oxoheptanedioate. Succinyl-CoA + 2,3,4,5-Tetrahydrodipicolinate + H2O <=> CoA + N-Succinyl-2-L-amino-6-oxoheptanedioate (R04365, EC 2.3.1.117). Catalysed by 2,3,4,5-tetrahydropyridine-2,6-dicarboxylate N-succinyltransferase: I596_1949.
6. N-Succinyl-2-L-amino-6-oxoheptanedioate => N-Succinyl-LL-2,6-diaminoheptanedioate. N-Succinyl-LL-2,6-diaminoheptanedioate + 2-Oxoglutarate <=> N-Succinyl-2-L-amino-6-oxoheptanedioate + L-Glutamate (R04475, EC 2.6.1.17). Catalysed by acetylornithine/N-succinyldiaminopimelate aminotransferase: I596_849.
7. N-Succinyl-LL-2,6-diaminoheptanedioate => LL-2,6-Diaminoheptanedioate. N-Succinyl-LL-2,6-diaminoheptanedioate + H2O <=> Succinate + LL-2,6-Diaminoheptanedioate (R02734, EC 3.5.1.18). Catalysed by succinyl-diaminopimelate desuccinylase: I596_1951.
8. LL-2,6-Diaminoheptanedioate <=> meso-2,6-Diaminoheptanedioate (R02735, EC 5.1.1.7). Catalysed by diaminopimelate epimerase: I596_689.
9. meso-2,6-Diaminoheptanedioate => L-Lysine. meso-2,6-Diaminoheptanedioate <=> L-Lysine + CO2 (R00451, EC 4.1.1.20). Catalysed by bifunctional diaminopimelate decarboxylase / aspartate kinase: I596_818.

Histidine biosynthesis, PRPP => histidine (module M00026, complete in this genome)
1. 5-Phospho-alpha-D-ribose 1-diphosphate => 1-(5-Phospho-D-ribosyl)-ATP. 1-(5-Phospho-D-ribosyl)-ATP + Diphosphate <=> ATP + 5-Phospho-alpha-D-ribose 1-diphosphate (R01071, EC 2.4.2.17). Catalysed by ATP phosphoribosyltransferase: I596_3474.
2. 1-(5-Phospho-D-ribosyl)-ATP => Phosphoribosyl-AMP. 1-(5-Phospho-D-ribosyl)-ATP + H2O <=> Phosphoribosyl-AMP + Diphosphate (R04035, EC 3.6.1.31). Catalysed by phosphoribosyl-AMP cyclohydrolase / phosphoribosyl-ATP pyrophosphohydrolase: I596_3481.
3. Phosphoribosyl-AMP => 5-(5-Phospho-D-ribosylaminoformimino)-1-(5-phosphoribosyl)-imidazole-4-carboxamide. Phosphoribosyl-AMP + H2O <=> 5-(5-Phospho-D-ribosylaminoformimino)-1-(5-phosphoribosyl)-imidazole-4-carboxamide (R04037, EC 3.5.4.19). Catalysed by phosphoribosyl-AMP cyclohydrolase / phosphoribosyl-ATP pyrophosphohydrolase: I596_3481.
4. 5-(5-Phospho-D-ribosylaminoformimino)-1-(5-phosphoribosyl)-imidazole-4-carboxamide <=> N-(5'-Phospho-D-1'-ribulosylformimino)-5-amino-1-(5''-phospho-D-ribosyl)-4-imidazolecarboxamide (R04640, EC 5.3.1.16). Catalysed by phosphoribosylformimino-5-aminoimidazole carboxamide ribotide isomerase: I596_3479.
5. N-(5'-Phospho-D-1'-ribulosylformimino)-5-amino-1-(5''-phospho-D-ribosyl)-4-imidazolecarboxamide => D-erythro-1-(Imidazol-4-yl)glycerol 3-phosphate. N-(5'-Phospho-D-1'-ribulosylformimino)-5-amino-1-(5''-phospho-D-ribosyl)-4-imidazolecarboxamide + L-Glutamine <=> D-erythro-1-(Imidazol-4-yl)glycerol 3-phosphate + 1-(5'-Phosphoribosyl)-5-amino-4-imidazolecarboxamide + L-Glutamate (R04558, EC 4.3.2.10). Catalysed by imidazole glycerol-phosphate synthase subunit HisF: I596_3480; imidazole glycerol-phosphate synthase subunit HisH: I596_3478.
6. D-erythro-1-(Imidazol-4-yl)glycerol 3-phosphate => 3-(Imidazol-4-yl)-2-oxopropyl phosphate. D-erythro-1-(Imidazol-4-yl)glycerol 3-phosphate <=> 3-(Imidazol-4-yl)-2-oxopropyl phosphate + H2O (R03457, EC 4.2.1.19). Catalysed by imidazoleglycerol-phosphate dehydratase / histidinol-phosphatase: I596_3477.
7. 3-(Imidazol-4-yl)-2-oxopropyl phosphate => L-Histidinol phosphate. L-Histidinol phosphate + 2-Oxoglutarate <=> 3-(Imidazol-4-yl)-2-oxopropyl phosphate + L-Glutamate (R03243, EC 2.6.1.9). Catalysed by histidinol-phosphate aminotransferase: I596_1704, I596_3476.
8. L-Histidinol phosphate => L-Histidinol. L-Histidinol phosphate + H2O <=> L-Histidinol + Orthophosphate (R03013, EC 3.1.3.15). Catalysed by imidazoleglycerol-phosphate dehydratase / histidinol-phosphatase: I596_3477; histidinol-phosphatase: I596_824.
9. L-Histidinol => L-Histidinal. L-Histidinol + NAD+ <=> L-Histidinal + NADH + H+ (R03012, EC 1.1.1.23). Catalysed by histidinol dehydrogenase: I596_3475.
10. L-Histidinal => L-Histidine. L-Histidinal + H2O + NAD+ <=> L-Histidine + NADH + H+ (R01163, EC 1.1.1.23). Catalysed by histidinol dehydrogenase: I596_3475.

Arginine biosynthesis, glutamate => acetylcitrulline => arginine (module M00845, complete in this genome)
1. L-Glutamate => N-Acetyl-L-glutamate. Acetyl-CoA + L-Glutamate <=> CoA + N-Acetyl-L-glutamate (R00259, EC 2.3.1.1). Catalysed by bifunctional N-acetylglutamate synthase/kinase: I596_2173.
2. N-Acetyl-L-glutamate => N-Acetyl-L-glutamate 5-phosphate. ATP + N-Acetyl-L-glutamate <=> ADP + N-Acetyl-L-glutamate 5-phosphate (R02649, EC 2.7.2.8). Catalysed by bifunctional N-acetylglutamate synthase/kinase: I596_2173.
3. N-Acetyl-L-glutamate 5-phosphate => N-Acetyl-L-glutamate 5-semialdehyde. N-Acetyl-L-glutamate 5-semialdehyde + Orthophosphate + NADP+ <=> N-Acetyl-L-glutamate 5-phosphate + NADPH + H+ (R03443, EC 1.2.1.38). Catalysed by N-acetyl-gamma-glutamyl-phosphate reductase: I596_2171.
4. N-Acetyl-L-glutamate 5-semialdehyde => N-Acetylornithine. N-Acetylornithine + 2-Oxoglutarate <=> N-Acetyl-L-glutamate 5-semialdehyde + L-Glutamate (R02283, EC 2.6.1.11). Catalysed by acetylornithine/N-succinyldiaminopimelate aminotransferase: I596_849.
5. N-Acetylornithine + Carbamoyl phosphate => N-Acetyl-L-citrulline. Carbamoyl phosphate + N-Acetylornithine <=> Orthophosphate + N-Acetyl-L-citrulline (R07245, EC 2.1.3.9). Catalysed by N-acetylornithine carbamoyltransferase: I596_2178.
6. N-Acetyl-L-citrulline => L-Citrulline. N-Acetyl-L-citrulline + H2O <=> Acetate + L-Citrulline (R09107, EC 3.5.1.16). Catalysed by acetylornithine deacetylase: I596_2174.
7. L-Citrulline + L-Aspartate => N-(L-Arginino)succinate. ATP + L-Citrulline + L-Aspartate <=> AMP + Diphosphate + N-(L-Arginino)succinate (R01954, EC 6.3.4.5). Catalysed by argininosuccinate synthase: I596_2175.
8. N-(L-Arginino)succinate => L-Arginine + Fumarate. N-(L-Arginino)succinate <=> Fumarate + L-Arginine (R01086, EC 4.3.2.1). Catalysed by argininosuccinate lyase: I596_2170.

Tryptophan biosynthesis, chorismate => tryptophan (module M00023, complete in this genome)
1. Chorismate => Anthranilate. Chorismate + Ammonia <=> Anthranilate + Pyruvate + H2O (R00985, EC 4.1.3.27). Catalysed by anthranilate synthase component I: I596_1583; anthranilate synthase component II: I596_2263. Alternatively: Chorismate + L-Glutamine <=> Anthranilate + Pyruvate + L-Glutamate (R00986, EC 4.1.3.27). Catalysed by anthranilate synthase component I: I596_1583; anthranilate synthase component II: I596_2263.
2. Anthranilate => N-(5-Phospho-D-ribosyl)anthranilate. N-(5-Phospho-D-ribosyl)anthranilate + Diphosphate <=> Anthranilate + 5-Phospho-alpha-D-ribose 1-diphosphate (R01073, EC 2.4.2.18). Catalysed by anthranilate phosphoribosyltransferase: I596_2262.
3. N-(5-Phospho-D-ribosyl)anthranilate <=> 1-(2-Carboxyphenylamino)-1-deoxy-D-ribulose 5-phosphate (R03509, EC 5.3.1.24). Catalysed by phosphoribosylanthranilate isomerase: I596_1961.
4. 1-(2-Carboxyphenylamino)-1-deoxy-D-ribulose 5-phosphate => Indoleglycerol phosphate. 1-(2-Carboxyphenylamino)-1-deoxy-D-ribulose 5-phosphate <=> Indoleglycerol phosphate + CO2 + H2O (R03508, EC 4.1.1.48). Catalysed by indole-3-glycerol phosphate synthase: I596_2261.
5. Indoleglycerol phosphate => L-Tryptophan. L-Serine + Indoleglycerol phosphate <=> L-Tryptophan + D-Glyceraldehyde 3-phosphate + H2O (R02722, EC 4.2.1.20). Catalysed by tryptophan synthase alpha chain: I596_1963; tryptophan synthase beta chain: I596_1962.

Glycolysis, core module involving three-carbon compounds (module M00002, complete in this genome)
1. Glycerone phosphate <=> D-Glyceraldehyde 3-phosphate. D-Glyceraldehyde 3-phosphate <=> Glycerone phosphate (R01015, EC 5.3.1.1). Catalysed by triosephosphate isomerase (TIM): I596_1336.
2. D-Glyceraldehyde 3-phosphate <=> 3-Phospho-D-glyceroyl phosphate. D-Glyceraldehyde 3-phosphate + Orthophosphate + NAD+ <=> 3-Phospho-D-glyceroyl phosphate + NADH + H+ (R01061, EC 1.2.1.12). Catalysed by glyceraldehyde 3-phosphate dehydrogenase (phosphorylating): I596_837.
3. 3-Phospho-D-glyceroyl phosphate <=> 3-Phospho-D-glycerate. ATP + 3-Phospho-D-glycerate <=> ADP + 3-Phospho-D-glyceroyl phosphate (R01512, EC 2.7.2.3). Catalysed by phosphoglycerate kinase: I596_898.
4. 3-Phospho-D-glycerate <=> 2-Phospho-D-glycerate. 2-Phospho-D-glycerate <=> 3-Phospho-D-glycerate (R01518, EC 5.4.2.12). Catalysed by 2,3-bisphosphoglycerate-independent phosphoglycerate mutase: I596_452.
5. 2-Phospho-D-glycerate <=> Phosphoenolpyruvate. 2-Phospho-D-glycerate <=> Phosphoenolpyruvate + H2O (R00658, EC 4.2.1.11). Catalysed by enolase 1/2/3: I596_1659.
6. Phosphoenolpyruvate => Pyruvate. ATP + Pyruvate <=> ADP + Phosphoenolpyruvate (R00200, EC 2.7.1.40). Catalysed by pyruvate kinase: I596_961.

Threonine biosynthesis, aspartate => homoserine => threonine (module M00018, complete in this genome)
1. L-Aspartate => 4-Phospho-L-aspartate. Reaction R00480 (I596_2408, I596_825, I596_818), as in step 1 of module M00016.
2. 4-Phospho-L-aspartate => L-Aspartate 4-semialdehyde. Reaction R02291 (I596_1958), as in step 2 of module M00016.
3. L-Aspartate 4-semialdehyde => L-Homoserine. L-Homoserine + NAD+ <=> L-Aspartate 4-semialdehyde + NADH + H+ (R01773, EC 1.1.1.3). Catalysed by bifunctional aspartokinase / homoserine dehydrogenase 1: I596_2408, I596_825. Alternatively: L-Homoserine + NADP+ <=> L-Aspartate 4-semialdehyde + NADPH + H+ (R01775, EC 1.1.1.3). Catalysed by bifunctional aspartokinase / homoserine dehydrogenase 1: I596_2408, I596_825.
4. L-Homoserine => O-Phospho-L-homoserine. ATP + L-Homoserine <=> ADP + O-Phospho-L-homoserine (R01771, EC 2.7.1.39). Catalysed by homoserine kinase: I596_2407.
5. O-Phospho-L-homoserine => L-Threonine. O-Phospho-L-homoserine + H2O <=> L-Threonine + Orthophosphate (R01466, EC 4.2.3.1). Catalysed by threonine synthase: I596_2406.

Citrate cycle, first carbon oxidation, oxaloacetate => 2-oxoglutarate (module M00010, complete in this genome)
1. Oxaloacetate + Acetyl-CoA => Citrate. Citrate + CoA <=> Acetyl-CoA + H2O + Oxaloacetate (R00351, EC 2.3.3.1, 2.3.3.5). Catalysed by citrate synthase: I596_2679, I596_716; 2-methylcitrate synthase: I596_721.
2. Citrate => Isocitrate. Citrate <=> cis-Aconitate + H2O (R01325, EC 4.2.1.3). Catalysed by aconitate hydratase: I596_1638; aconitate hydratase 2 / 2-methylisocitrate dehydratase: I596_1642. Then: Isocitrate <=> cis-Aconitate + H2O (R01900, EC 4.2.1.3). Catalysed by aconitate hydratase: I596_1638; aconitate hydratase 2 / 2-methylisocitrate dehydratase: I596_1642. Alternatively: Citrate <=> Isocitrate (R01324, EC 4.2.1.3). Catalysed by aconitate hydratase: I596_1638; aconitate hydratase 2 / 2-methylisocitrate dehydratase: I596_1642.
3. Isocitrate => 2-Oxoglutarate. Isocitrate + NADP+ <=> Oxalosuccinate + NADPH + H+ (R01899, EC 1.1.1.42). Catalysed by isocitrate dehydrogenase: I596_3302. Then: Oxalosuccinate <=> 2-Oxoglutarate + CO2 (R00268, EC 1.1.1.42). Catalysed by isocitrate dehydrogenase: I596_3302. Alternatively: Isocitrate + NADP+ <=> 2-Oxoglutarate + CO2 + NADPH + H+ (R00267, EC 1.1.1.42). Catalysed by isocitrate dehydrogenase: I596_3302. Alternatively: Isocitrate + NAD+ <=> 2-Oxoglutarate + CO2 + NADH + H+ (R00709, EC 1.1.1.41). Catalysed by isocitrate dehydrogenase (NAD+): I596_2711.

Proline biosynthesis, glutamate => proline (module M00015, complete in this genome)
1. L-Glutamate => L-Glutamyl 5-phosphate. ATP + L-Glutamate <=> ADP + L-Glutamyl 5-phosphate (R00239, EC 2.7.2.11). Catalysed by glutamate 5-kinase: I596_973.
2. L-Glutamyl 5-phosphate => L-Glutamate 5-semialdehyde. L-Glutamate 5-semialdehyde + Orthophosphate + NADP+ <=> L-Glutamyl 5-phosphate + NADPH + H+ (R03313, EC 1.2.1.41). Catalysed by glutamate-5-semialdehyde dehydrogenase: I596_974.
3. L-Glutamate 5-semialdehyde => (S)-1-Pyrroline-5-carboxylate. L-Glutamate 5-semialdehyde <=> (S)-1-Pyrroline-5-carboxylate + H2O (R03314). Non-enzymatic.
4. (S)-1-Pyrroline-5-carboxylate => L-Proline. L-Proline + NADP+ <=> (S)-1-Pyrroline-5-carboxylate + NADPH + H+ (R01251, EC 1.5.1.2). Catalysed by pyrroline-5-carboxylate reductase: I596_705.

Cysteine biosynthesis, homocysteine + serine => cysteine (module M00338, complete in this genome)
1. L-Serine + L-Homocysteine => L-Cystathionine. L-Serine + L-Homocysteine <=> L-Cystathionine + H2O (R01290, EC 4.2.1.22). Catalysed by cystathionine beta-synthase: I596_69.
2. L-Cystathionine => L-Cysteine. L-Cystathionine + H2O <=> L-Cysteine + Ammonia + 2-Oxobutanoate (R01001, EC 4.4.1.1). Catalysed by cystathionine gamma-lyase: I596_3785.

Methionine biosynthesis, aspartate => homoserine => methionine (module M00017, partly present)
1. L-Aspartate => 4-Phospho-L-aspartate. Reaction R00480 (I596_2408, I596_825, I596_818), as in step 1 of module M00016.
2. 4-Phospho-L-aspartate => L-Aspartate 4-semialdehyde. Reaction R02291 (I596_1958), as in step 2 of module M00016.
3. L-Aspartate 4-semialdehyde => L-Homoserine. Reaction R01773 (I596_2408, I596_825), as in step 3 of module M00018. Alternatively: Reaction R01775 (I596_2408, I596_825), as in step 3 of module M00018.
4. L-Homoserine => O-Succinyl-L-homoserine. Succinyl-CoA + L-Homoserine <=> CoA + O-Succinyl-L-homoserine (R01777, EC 2.3.1.46). Catalysed by homoserine O-acetyltransferase/O-succinyltransferase: I596_2159, I596_735.
5. O-Succinyl-L-homoserine => L-Cystathionine. O-Succinyl-L-homoserine + L-Cysteine <=> L-Cystathionine + Succinate (R03260, EC 2.5.1.48). Catalysed by cystathionine gamma-synthase: I596_736.
6. From the product of step 3: L-Homoserine => O-Phospho-L-homoserine. Reaction R01771 (I596_2407), as in step 4 of module M00018.
7. O-Phospho-L-homoserine => L-Cystathionine. Reaction R13363. No gene is listed for this step.
8. L-Cystathionine => L-Homocysteine. Reaction R01286. No gene is listed for this step.
9. L-Homocysteine => L-Methionine. 5-Methyltetrahydrofolate + L-Homocysteine <=> Tetrahydrofolate + L-Methionine (R00946, EC 2.1.1.13). Catalysed by 5-methyltetrahydrofolate--homocysteine methyltransferase: I596_3346, I596_3348. Alternatively: 5-Methyltetrahydropteroyltri-L-glutamate + L-Homocysteine <=> Tetrahydropteroyltri-L-glutamate + L-Methionine (R04405, EC 2.1.1.14). Catalysed by 5-methyltetrahydropteroyltriglutamate--homocysteine methyltransferase: I596_444.

Shikimate pathway, phosphoenolpyruvate + erythrose-4P => chorismate (module M00022, partly present)
1. Phosphoenolpyruvate + D-Erythrose 4-phosphate => 2-Dehydro-3-deoxy-D-arabino-heptonate 7-phosphate. Phosphoenolpyruvate + D-Erythrose 4-phosphate + H2O <=> 2-Dehydro-3-deoxy-D-arabino-heptonate 7-phosphate + Orthophosphate (R01826, EC 2.5.1.54). Catalysed by 3-deoxy-7-phosphoheptulonate synthase: I596_2601.
2. 2-Dehydro-3-deoxy-D-arabino-heptonate 7-phosphate => 3-Dehydroquinate. 2-Dehydro-3-deoxy-D-arabino-heptonate 7-phosphate <=> 3-Dehydroquinate + Orthophosphate (R03083, EC 4.2.3.4). Catalysed by 3-dehydroquinate synthase: I596_566.
3. 3-Dehydroquinate => 3-Dehydroshikimate. 3-Dehydroquinate <=> 3-Dehydroshikimate + H2O (R03084, EC 4.2.1.10). Catalysed by 3-dehydroquinate dehydratase II: I596_400.
4. 3-Dehydroshikimate => Shikimate. Shikimate + NADP+ <=> 3-Dehydroshikimate + NADPH + H+ (R02413, EC 1.1.1.25). Catalysed by shikimate dehydrogenase: I596_3419.
5. Shikimate => Shikimate 3-phosphate. ATP + Shikimate <=> ADP + Shikimate 3-phosphate (R02412, EC 2.7.1.71). Catalysed by shikimate kinase: I596_567.
6. Shikimate 3-phosphate => 5-O-(1-Carboxyvinyl)-3-phosphoshikimate. Reaction R03460. No gene is listed for this step.
7. 5-O-(1-Carboxyvinyl)-3-phosphoshikimate => Chorismate. 5-O-(1-Carboxyvinyl)-3-phosphoshikimate <=> Chorismate + Orthophosphate (R01714, EC 4.2.3.5). Catalysed by chorismate synthase: I596_1671.

Pentose phosphate pathway, non-oxidative phase, fructose-6P => ribose-5P (module M00007, partly present)
1. D-Fructose 6-phosphate + D-Glyceraldehyde 3-phosphate <=> D-Erythrose 4-phosphate + D-Xylulose 5-phosphate (R01067, EC 2.2.1.1). Catalysed by transketolase: I596_2496, I596_847.
2. D-Erythrose 4-phosphate + D-Fructose 6-phosphate <=> Sedoheptulose 7-phosphate + D-Glyceraldehyde 3-phosphate. Reaction R08575. No gene is listed for this step.
3. Sedoheptulose 7-phosphate + D-Glyceraldehyde 3-phosphate <=> D-Ribose 5-phosphate + D-Xylulose 5-phosphate (R01641, EC 2.2.1.1). Catalysed by transketolase: I596_2496, I596_847.
4. D-Xylulose 5-phosphate <=> D-Ribulose 5-phosphate. D-Ribulose 5-phosphate <=> D-Xylulose 5-phosphate (R01529, EC 5.1.3.1). Catalysed by ribulose-phosphate 3-epimerase: I596_1577, I596_2499.
5. D-Ribulose 5-phosphate <=> D-Ribose 5-phosphate. D-Ribose 5-phosphate <=> D-Ribulose 5-phosphate (R01056, EC 5.3.1.6). Catalysed by ribose 5-phosphate isomerase A: I596_966.

Isoleucine biosynthesis, pyruvate => 2-oxobutanoate (module M00535, partly present)
1. Pyruvate => (R)-2-Methylmalate. Reaction R07399. No gene is listed for this step.
2. (R)-2-Methylmalate => 2-Methylmaleate. (R)-2-Methylmalate <=> 2-Methylmaleate + H2O (R03896, EC 4.2.1.35). Catalysed by 3-isopropylmalate/(R)-2-methylmalate dehydratase large subunit: I596_123, I596_2202; 3-isopropylmalate/(R)-2-methylmalate dehydratase small subunit: I596_122, I596_2201.
3. 2-Methylmaleate => D-erythro-3-Methylmalate. 2-Methylmaleate + H2O <=> D-erythro-3-Methylmalate (R03898, EC 4.2.1.35). Catalysed by 3-isopropylmalate/(R)-2-methylmalate dehydratase large subunit: I596_123, I596_2202; 3-isopropylmalate/(R)-2-methylmalate dehydratase small subunit: I596_122, I596_2201.
4. D-erythro-3-Methylmalate => 2-Oxobutanoate. 2-Oxobutanoate + CO2 + NADH + H+ <=> D-erythro-3-Methylmalate + NAD+ (R00994, EC 1.1.1.85). Catalysed by 3-isopropylmalate dehydrogenase: I596_121.

Serine biosynthesis, glycerate-3P => serine (module M00020, partly present)
1. 3-Phospho-D-glycerate <=> 3-Phosphonooxypyruvate. 3-Phospho-D-glycerate + NAD+ <=> 3-Phosphonooxypyruvate + NADH + H+ (R01513, EC 1.1.1.95). Catalysed by D-3-phosphoglycerate dehydrogenase / 2-oxoglutarate reductase: I596_1571.
2. 3-Phosphonooxypyruvate <=> O-Phospho-L-serine. O-Phospho-L-serine + 2-Oxoglutarate <=> 3-Phosphonooxypyruvate + L-Glutamate (R04173, EC 2.6.1.52). Catalysed by phosphoserine aminotransferase: I596_1702.
3. O-Phospho-L-serine => L-Serine. Reaction R00582. No gene is listed for this step.

Formaldehyde assimilation, ribulose monophosphate pathway (module M00345, partly present)
1. D-Ribulose 5-phosphate + Formaldehyde <=> D-arabino-Hex-3-ulose 6-phosphate. Reaction R05338. No gene is listed for this step.
2. D-arabino-Hex-3-ulose 6-phosphate <=> D-Fructose 6-phosphate. Reaction R05339. No gene is listed for this step.
3. D-Fructose 6-phosphate <=> D-Fructose 1,6-bisphosphate. ATP + D-Fructose 6-phosphate <=> ADP + D-Fructose 1,6-bisphosphate (R00756, EC 2.7.1.11). Catalysed by ATP-dependent phosphofructokinase / diphosphate-dependent phosphofructokinase: I596_773.
4. D-Fructose 1,6-bisphosphate <=> D-Glyceraldehyde 3-phosphate. D-Fructose 1,6-bisphosphate <=> Glycerone phosphate + D-Glyceraldehyde 3-phosphate (R01068, EC 4.1.2.13). Catalysed by fructose-bisphosphate aldolase, class I: I596_1084; fructose-bisphosphate aldolase, class II: I596_2498.

Further reactions
L-Threonine => 2-Oxobutanoate. L-Threonine <=> 2-Oxobutanoate + Ammonia (R00996, EC 4.3.1.19). Catalysed by threonine dehydratase: I596_3463, I596_3708.
L-Methionine => S-Adenosyl-L-methionine. Orthophosphate + Diphosphate + S-Adenosyl-L-methionine <=> ATP + L-Methionine + H2O (R00177, EC 2.5.1.6). Catalysed by S-adenosylmethionine synthetase: I596_1079.
N-Acetylornithine => L-Ornithine. N-Acetylornithine + H2O <=> Acetate + L-Ornithine (R00669, EC 3.5.1.16). Catalysed by acetylornithine deacetylase: I596_2174.
L-Arginine => L-Ornithine + Urea. L-Arginine + H2O <=> L-Ornithine + Urea (R00551, EC 3.5.3.1). Catalysed by arginase: I596_2931.
Chorismate <=> Prephenate (R01715, EC 5.4.99.5). Catalysed by chorismate mutase / prephenate dehydratase: I596_1703.
Prephenate => Phenylpyruvate. Prephenate <=> Phenylpyruvate + H2O + CO2 (R01373, EC 4.2.1.51). Catalysed by chorismate mutase / prephenate dehydratase: I596_1703.
Phenylpyruvate => L-Phenylalanine. L-Phenylalanine + 2-Oxoglutarate <=> Phenylpyruvate + L-Glutamate (R00694, EC 2.6.1.1, 2.6.1.9). Catalysed by aspartate aminotransferase: I596_3075; histidinol-phosphate aminotransferase: I596_1704, I596_3476.
3-(4-Hydroxyphenyl)pyruvate => L-Tyrosine. L-Tyrosine + 2-Oxoglutarate <=> 3-(4-Hydroxyphenyl)pyruvate + L-Glutamate (R00734, EC 2.6.1.1, 2.6.1.9). Catalysed by aspartate aminotransferase: I596_3075; histidinol-phosphate aminotransferase: I596_1704, I596_3476.
L-Arogenate => L-Phenylalanine. L-Arogenate <=> L-Phenylalanine + H2O + CO2 (R00691, EC 4.2.1.51). Catalysed by chorismate mutase / prephenate dehydratase: I596_1703.
O-Acetyl-L-serine + Hydrogen sulfide => L-Cysteine. O-Acetyl-L-serine + Hydrogen sulfide <=> L-Cysteine + Acetate (R00897, EC 2.5.1.47). Catalysed by cysteine synthase: I596_1542, I596_1736.
D-Ribose 5-phosphate => 5-Phospho-alpha-D-ribose 1-diphosphate. ATP + D-Ribose 5-phosphate <=> AMP + 5-Phospho-alpha-D-ribose 1-diphosphate (R01049, EC 2.7.6.1). Catalysed by ribose-phosphate pyrophosphokinase: I596_2653.
3-Methyl-2-oxobutanoic acid => alpha-Isopropylmalate. alpha-Isopropylmalate + CoA <=> Acetyl-CoA + 3-Methyl-2-oxobutanoic acid + H2O (R01213, EC 2.3.3.13). Catalysed by 2-isopropylmalate synthase: I596_125.
alpha-Isopropylmalate => (2R,3S)-3-Isopropylmalate. (2R,3S)-3-Isopropylmalate <=> alpha-Isopropylmalate (R10170, EC 4.2.1.33). Catalysed by 3-isopropylmalate/(R)-2-methylmalate dehydratase large subunit: I596_123, I596_2202; 3-isopropylmalate/(R)-2-methylmalate dehydratase small subunit: I596_122, I596_2201.
(2R,3S)-3-Isopropylmalate => 4-Methyl-2-oxopentanoate. (2R,3S)-3-Isopropylmalate + NAD+ <=> 4-Methyl-2-oxopentanoate + CO2 + NADH + H+ (R10052, EC 1.1.1.85). Catalysed by 3-isopropylmalate dehydrogenase: I596_121.
L-Aspartate <=> Oxaloacetate. L-Aspartate + 2-Oxoglutarate <=> Oxaloacetate + L-Glutamate (R00355, EC 2.6.1.1). Catalysed by aspartate aminotransferase: I596_3075.
L-Aspartate => L-Asparagine. ATP + L-Aspartate + L-Glutamine + H2O <=> AMP + Diphosphate + L-Asparagine + L-Glutamate (R00578, EC 6.3.5.4). Catalysed by asparagine synthase (glutamine-hydrolysing): I596_1144.
L-Glutamate => L-Glutamine. ATP + L-Glutamate + Ammonia <=> ADP + Orthophosphate + L-Glutamine (R00253, EC 6.3.1.2). Catalysed by glutamine synthetase: I596_3683.
L-Glutamine => L-Glutamate. 2 L-Glutamate + NADP+ <=> L-Glutamine + 2-Oxoglutarate + NADPH + H+ (R00114, EC 1.4.1.13). Catalysed by glutamate synthase (NADPH) large chain: I596_2119; glutamate synthase (NADPH) small chain: I596_2120.
L-Threonine <=> Glycine. L-Threonine <=> Glycine + Acetaldehyde (R00751, EC 4.1.2.48). Catalysed by threonine aldolase: I596_26.
Glycine <=> L-Serine. 5,10-Methylenetetrahydrofolate + Glycine + H2O <=> Tetrahydrofolate + L-Serine (R00945, EC 2.1.2.1). Catalysed by glycine hydroxymethyltransferase: I596_630.
L-Serine => Pyruvate. L-Serine <=> Pyruvate + Ammonia (R00220, EC 4.3.1.17, 4.3.1.19). Catalysed by L-serine dehydratase: I596_2358; threonine dehydratase: I596_3463, I596_3708.
2-Oxoglutarate <=> L-Glutamate. L-Alanine + 2-Oxoglutarate <=> Pyruvate + L-Glutamate (R00258, EC 2.6.1.2). Catalysed by alanine-synthesizing transaminase: I596_3793.
(S)-1-Pyrroline-5-carboxylate => L-Proline. L-Proline + NAD+ <=> (S)-1-Pyrroline-5-carboxylate + NADH + H+ (R01248, EC 1.5.1.2). Catalysed by pyrroline-5-carboxylate reductase: I596_705.
O-Phospho-L-serine => L-Cysteine. O-Phospho-L-serine + Hydrogen sulfide <=> L-Cysteine + Orthophosphate (R07274, EC 2.5.1.47). Catalysed by cysteine synthase: I596_1542, I596_1736.
L-Phenylalanine => L-Tyrosine. Tetrahydrobiopterin + L-Phenylalanine + Oxygen <=> Dihydrobiopterin + L-Tyrosine + H2O (R01795, EC 1.14.16.1). Catalysed by phenylalanine-4-hydroxylase: I596_3495.
L-Histidinol => L-Histidine. L-Histidinol + 2 NAD+ + H2O <=> L-Histidine + 2 NADH + 2 H+ (R01158, EC 1.1.1.23). Catalysed by histidinol dehydrogenase: I596_3475.
L-Leucine <=> 4-Methyl-2-oxopentanoate. L-Leucine + 2-Oxoglutarate <=> 4-Methyl-2-oxopentanoate + L-Glutamate (R01090, EC 2.6.1.42). Catalysed by branched-chain amino acid aminotransferase: I596_124, I596_944.

Modules complete in this genome
Valine/isoleucine biosynthesis, pyruvate => valine / 2-oxobutanoate => isoleucine (M00019)
Tryptophan biosynthesis, chorismate => tryptophan (M00023)
Histidine biosynthesis, PRPP => histidine (M00026)
Ornithine biosynthesis, glutamate => ornithine (M00028)
Cysteine biosynthesis, homocysteine + serine => cysteine (M00338)
Citrate cycle, first carbon oxidation, oxaloacetate => 2-oxoglutarate (M00010)
Glycolysis, core module involving three-carbon compounds (M00002)
PRPP biosynthesis, ribose-5P => PRPP (M00005)
Proline biosynthesis, glutamate => proline (M00015)
Lysine biosynthesis, succinyl-DAP pathway, aspartate => lysine (M00016)
Threonine biosynthesis, aspartate => homoserine => threonine (M00018)
Isoleucine biosynthesis, threonine => 2-oxobutanoate => isoleucine (M00570)
Leucine biosynthesis, 2-oxoisovalerate => 2-oxoisocaproate (M00432)
Arginine biosynthesis, glutamate => acetylcitrulline => arginine (M00845)
